# Glutathione metabolism - Corynebacterium glutamicum B253
KEGG pathway cgx00480
Organism: Corynebacterium glutamicum B253 (Prokaryotes > Bacteria > Actinomycetota > Corynebacterium)
Genes are placed on KEGG's reference pathway by orthology. The organism may not use every step.
Class: Metabolism > Metabolism of other amino acids

## Reactions
* L-Glutamate => gamma-L-Glutamyl-L-cysteine. ATP + L-Glutamate + L-Cysteine <=> ADP + Orthophosphate + gamma-L-Glutamyl-L-cysteine (R00894, EC 6.3.2.2). Catalysed by glutamate---cysteine ligase / carboxylate-amine ligase: SB89_12895.
* 5-Oxoproline => L-Glutamate. ATP + 5-Oxoproline + 2 H2O <=> ADP + Orthophosphate + L-Glutamate (R00251, EC 3.5.2.9). Catalysed by 5-oxoprolinase (ATP-hydrolysing) subunit A: SB89_05255.
* Glutathione => Glutathione disulfide. Hydrogen peroxide + 2 Glutathione <=> Glutathione disulfide + 2 H2O (R00274, EC 1.11.1.9). Catalysed by glutathione peroxidase: SB89_12190.
* Glutathione => Cys-Gly + L-Glutamate. Glutathione + H2O <=> Cys-Gly + L-Glutamate (R00494, EC 3.4.19.13). Catalysed by gamma-glutamyltranspeptidase / glutathione hydrolase: SB89_05020.
* Cys-Gly => Glycine + L-Cysteine. Cys-Gly + H2O <=> L-Cysteine + Glycine (R00899, EC 3.4.11.1, 3.4.11.2). Catalysed by leucyl aminopeptidase: SB89_10095; aminopeptidase N: SB89_11275.
* Glutathione + L-Amino acid => (5-L-Glutamyl)-L-amino acid + Cys-Gly. Glutathione + L-Amino acid <=> Cys-Gly + (5-L-Glutamyl)-L-amino acid (R01262, EC 2.3.2.2). Catalysed by gamma-glutamyltranspeptidase / glutathione hydrolase: SB89_05020.
* R-S-Glutathione => R-S-Cysteinylglycine + L-Glutamate. R-S-Glutathione + H2O <=> R-S-Cysteinylglycine + L-Glutamate (R03916, EC 2.3.2.2). Catalysed by gamma-glutamyltranspeptidase / glutathione hydrolase: SB89_05020.
* R-S-Cysteinylglycine => S-Substituted L-cysteine + Glycine. R-S-Cysteinylglycine + H2O <=> S-Substituted L-cysteine + Glycine (R04951, EC 3.4.11.1, 3.4.11.2). Catalysed by leucyl aminopeptidase: SB89_10095; aminopeptidase N: SB89_11275.
* NADP+ => NADPH. Isocitrate + NADP+ <=> 2-Oxoglutarate + CO2 + NADPH + H+ (R00267, EC 1.1.1.42). Catalysed by isocitrate dehydrogenase: SB89_03515.
* NADP+ => NADPH. 6-Phospho-D-gluconate + NADP+ <=> D-Ribulose 5-phosphate + CO2 + NADPH + H+ (R01528, EC 1.1.1.44). Catalysed by 6-phosphogluconate dehydrogenase: SB89_07490.
* NADP+ => NADPH. beta-D-Glucose 6-phosphate + NADP+ <=> D-Glucono-1,5-lactone 6-phosphate + NADPH + H+ (R02736, EC 1.1.1.363, 1.1.1.49). Catalysed by glucose-6-phosphate 1-dehydrogenase: SB89_08095.
* Putrescine => Spermidine. S-Adenosylmethioninamine + Putrescine <=> 5'-Methylthioadenosine + Spermidine (R01920, EC 2.5.1.16). Catalysed by spermidine synthase: SB89_12730.
* Cadaverine => Aminopropylcadaverine. S-Adenosylmethioninamine + Cadaverine <=> 5'-Methylthioadenosine + Aminopropylcadaverine (R08359, EC 2.5.1.16). Catalysed by spermidine synthase: SB89_12730.
